Metabolic pathways - Nocardia seriolae (part 2 of 9)
KEGG pathway nsr01100
Organism: Nocardia seriolae (Prokaryotes > Bacteria > Actinomycetota > Nocardia)
Derived from the reference map by orthology, which does not show that the pathway is active here.

## Meromycolic acid biosynthesis, initiation and elongation FAS II (KasA) (module M00885, complete in this genome)
(15) Ultra-long-chain mono-unsaturated trans-2-enoyl-[acyl-carrier protein] <=> Ultra-long-chain mono-unsaturated acyl-[acyl-carrier protein]. Ultra-long-chain mono-unsaturated acyl-[acyl-carrier protein] + NAD+ <=> Ultra-long-chain mono-unsaturated trans-2-enoyl-[acyl-carrier protein] + NADH + H+ (R13269, EC 1.3.1.118). Catalysed by meromycolic acid enoyl-[acyl-carrier protein] reductase: NS506_04890.

## Tetrahydrofolate biosynthesis, GTP => THF (module M00126, complete in this genome)
(1) GTP <=> Formamidopyrimidine nucleoside triphosphate. GTP + H2O <=> Formamidopyrimidine nucleoside triphosphate (R00428, EC 3.5.4.16). Catalysed by GTP cyclohydrolase IA: gch1 (NS506_00333).
(2) Formamidopyrimidine nucleoside triphosphate <=> 2,5-Diaminopyrimidine nucleoside triphosphate. Formamidopyrimidine nucleoside triphosphate + H2O <=> 2,5-Diaminopyrimidine nucleoside triphosphate + Formate (R05046, EC 3.5.4.16). Catalysed by GTP cyclohydrolase IA: gch1.
(3) 2,5-Diaminopyrimidine nucleoside triphosphate <=> 2,5-Diamino-6-(5'-triphosphoryl-3',4'-trihydroxy-2'-oxopentyl)-amino-4-oxopyrimidine (R05048, EC 3.5.4.16). Catalysed by GTP cyclohydrolase IA: gch1.
(4) 2,5-Diamino-6-(5'-triphosphoryl-3',4'-trihydroxy-2'-oxopentyl)-amino-4-oxopyrimidine <=> 7,8-Dihydroneopterin 3'-triphosphate. 7,8-Dihydroneopterin 3'-triphosphate + H2O <=> 2,5-Diamino-6-(5'-triphosphoryl-3',4'-trihydroxy-2'-oxopentyl)-amino-4-oxopyrimidine (R04639, EC 3.5.4.16). Catalysed by GTP cyclohydrolase IA: gch1.
(5) 7,8-Dihydroneopterin 3'-triphosphate <=> Dihydroneopterin phosphate. Reaction R04638. No gene is listed for this step.
(6) Dihydroneopterin phosphate <=> 7,8-Dihydroneopterin. Reaction R04621. No gene is listed for this step.
Alternative to steps 5-6: 7,8-Dihydroneopterin 3'-triphosphate <=> 7,8-Dihydroneopterin. 7,8-Dihydroneopterin 3'-triphosphate + 3 H2O <=> 7,8-Dihydroneopterin + 3 Orthophosphate (R04620, EC 3.1.3.1). Catalysed by alkaline phosphatase: phoA (NS506_04601).
(7) 7,8-Dihydroneopterin <=> 6-(Hydroxymethyl)-7,8-dihydropterin. 7,8-Dihydroneopterin <=> Glycolaldehyde + 6-(Hydroxymethyl)-7,8-dihydropterin (R03504, EC 4.1.2.25). Catalysed by 7,8-dihydroneopterin aldolase/epimerase/oxygenase: folB (NS506_00331).
(8) 6-(Hydroxymethyl)-7,8-dihydropterin <=> 6-Hydroxymethyl-7,8-dihydropterin diphosphate. ATP + 6-(Hydroxymethyl)-7,8-dihydropterin <=> AMP + 6-Hydroxymethyl-7,8-dihydropterin diphosphate (R03503, EC 2.7.6.3). Catalysed by 2-amino-4-hydroxy-6-hydroxymethyldihydropteridine diphosphokinase: folK (NS506_00330).
(9) From the product of step 7: 6-(Hydroxymethyl)-7,8-dihydropterin <=> Dihydropteroate. 6-(Hydroxymethyl)-7,8-dihydropterin + 4-Aminobenzoate <=> Dihydropteroate + H2O (R03066, EC 2.5.1.15). Catalysed by dihydropteroate synthase: folP (NS506_00332), NS506_01917.
(10) From the product of step 8: 6-Hydroxymethyl-7,8-dihydropterin diphosphate <=> Dihydropteroate. 6-Hydroxymethyl-7,8-dihydropterin diphosphate + 4-Aminobenzoate <=> Diphosphate + Dihydropteroate (R03067, EC 2.5.1.15). Catalysed by dihydropteroate synthase: folP, NS506_01917.
(11) Dihydropteroate <=> Dihydrofolate. ATP + Dihydropteroate + L-Glutamate <=> ADP + Orthophosphate + Dihydrofolate (R02237, EC 6.3.2.12, 6.3.2.17). Catalysed by dihydrofolate synthase / folylpolyglutamate synthase: folC (NS506_06863).
(12) Dihydrofolate <=> Tetrahydrofolate. Tetrahydrofolate + NAD+ <=> Dihydrofolate + NADH + H+ (R00936, EC 1.5.1.3). Catalysed by dihydrofolate reductase: NS506_01473. Alternatively: Tetrahydrofolate + NADP+ <=> Dihydrofolate + NADPH + H+ (R00939, EC 1.5.1.3). Catalysed by dihydrofolate reductase: NS506_01473.

## Pentose phosphate pathway (Pentose phosphate cycle) (module M00004, complete in this genome)
(1) beta-D-Glucose 6-phosphate <=> D-Glucono-1,5-lactone 6-phosphate. beta-D-Glucose 6-phosphate + NADP+ <=> D-Glucono-1,5-lactone 6-phosphate + NADPH + H+ (R02736, EC 1.1.1.363, 1.1.1.49). Catalysed by glucose-6-phosphate 1-dehydrogenase: g6pD (NS506_04204). Alternatively: beta-D-Glucose 6-phosphate + NAD+ <=> D-Glucono-1,5-lactone 6-phosphate + NADH + H+ (R10907, EC 1.1.1.363). Catalysed by glucose-6-phosphate 1-dehydrogenase: g6pD.
(2) D-Glucono-1,5-lactone 6-phosphate <=> 6-Phospho-D-gluconate. D-Glucono-1,5-lactone 6-phosphate + H2O <=> 6-Phospho-D-gluconate (R02035, EC 3.1.1.31). Catalysed by 6-phosphogluconolactonase: pglS (NS506_04202).
(3) 6-Phospho-D-gluconate <=> D-Ribulose 5-phosphate. 6-Phospho-D-gluconate + NADP+ <=> D-Ribulose 5-phosphate + CO2 + NADPH + H+ (R01528, EC 1.1.1.44). Catalysed by 6-phosphogluconate dehydrogenase: gntZ (NS506_01061), NS506_03084. Alternatively: 6-Phospho-D-gluconate + NAD+ <=> D-Ribulose 5-phosphate + CO2 + NADH + H+ (R10221, EC 1.1.1.343). Catalysed by 6-phosphogluconate dehydrogenase: gntZ, NS506_03084.
(4) D-Ribulose 5-phosphate <=> D-Xylulose 5-phosphate. Reaction R01529 (NS506_04136), as in step 13 of module M00165.
(5) From the product of step 3: D-Ribulose 5-phosphate <=> D-Ribose 5-phosphate. Reaction R01056 (rpiB, NS506_06927), as in step 12 of module M00165.
(6) D-Ribose 5-phosphate + D-Xylulose 5-phosphate <=> Sedoheptulose 7-phosphate + D-Glyceraldehyde 3-phosphate. Reaction R01641 (tktA), as in step 11 of module M00165.
(7) Sedoheptulose 7-phosphate + D-Glyceraldehyde 3-phosphate <=> D-Erythrose 4-phosphate + D-Fructose 6-phosphate. Reaction R08575 (talA), as in step 9 of module M00165.
(8) D-Erythrose 4-phosphate + D-Xylulose 5-phosphate <=> D-Fructose 6-phosphate + D-Glyceraldehyde 3-phosphate. Reaction R01067 (tktA), as in step 7 of module M00165.
(9) D-Fructose 6-phosphate <=> alpha-D-Glucose 6-phosphate. alpha-D-Glucose 6-phosphate <=> D-Fructose 6-phosphate (R13199, EC 5.3.1.9). Catalysed by glucose-6-phosphate isomerase: NS506_01498.
(10) alpha-D-Glucose 6-phosphate <=> beta-D-Glucose 6-phosphate (R02739, EC 5.3.1.9). Catalysed by glucose-6-phosphate isomerase: NS506_01498.

## Valine/isoleucine biosynthesis, pyruvate => valine / 2-oxobutanoate => isoleucine (module M00019, complete in this genome)
(1) Pyruvate <=> (S)-2-Acetolactate. (S)-2-Acetolactate + CO2 <=> 2 Pyruvate (R00226, EC 2.2.1.6). Catalysed by acetolactate synthase I/II/III large subunit: poxB (NS506_00999), ilvB (NS506_06601); acetolactate synthase I/III small subunit: ilvH (NS506_06600).
(2) (S)-2-Acetolactate <=> 3-Hydroxy-3-methyl-2-oxobutanoic acid (R05071, EC 1.1.1.86). Catalysed by ketol-acid reductoisomerase: ilvC (NS506_06599).
(3) 3-Hydroxy-3-methyl-2-oxobutanoic acid => (R)-2,3-Dihydroxy-3-methylbutanoate. (R)-2,3-Dihydroxy-3-methylbutanoate + NADP+ <=> 3-Hydroxy-3-methyl-2-oxobutanoic acid + NADPH + H+ (R04440, EC 1.1.1.86). Catalysed by ketol-acid reductoisomerase: ilvC.
Alternative to steps 2-3: (S)-2-Acetolactate => (R)-2,3-Dihydroxy-3-methylbutanoate. (R)-2,3-Dihydroxy-3-methylbutanoate + NADP+ <=> (S)-2-Acetolactate + NADPH + H+ (R04439, EC 1.1.1.86). Catalysed by ketol-acid reductoisomerase: ilvC.
(4) (R)-2,3-Dihydroxy-3-methylbutanoate <=> 3-Methyl-2-oxobutanoic acid. (R)-2,3-Dihydroxy-3-methylbutanoate <=> 3-Methyl-2-oxobutanoic acid + H2O (R04441, EC 4.2.1.9). Catalysed by dihydroxy-acid dehydratase: ilvD (NS506_05490), NS506_06603.
(5) 3-Methyl-2-oxobutanoic acid <=> L-Valine. L-Valine + 2-Oxoglutarate <=> 3-Methyl-2-oxobutanoic acid + L-Glutamate (R01214, EC 2.6.1.42). Catalysed by branched-chain amino acid aminotransferase: NS506_03246.
(6) New starting compound: 2-Oxobutanoate <=> (S)-2-Aceto-2-hydroxybutanoate. Pyruvate + 2-Oxobutanoate <=> (S)-2-Aceto-2-hydroxybutanoate + CO2 (R08648, EC 2.2.1.6). Catalysed by acetolactate synthase I/II/III large subunit: poxB, ilvB; acetolactate synthase I/III small subunit: ilvH.
(7) (S)-2-Aceto-2-hydroxybutanoate <=> (R)-3-Hydroxy-3-methyl-2-oxopentanoate (R05069, EC 1.1.1.86). Catalysed by ketol-acid reductoisomerase: ilvC.
(8) (R)-3-Hydroxy-3-methyl-2-oxopentanoate => (R)-2,3-Dihydroxy-3-methylpentanoate. (R)-2,3-Dihydroxy-3-methylpentanoate + NADP+ <=> (R)-3-Hydroxy-3-methyl-2-oxopentanoate + NADPH + H+ (R05068, EC 1.1.1.86). Catalysed by ketol-acid reductoisomerase: ilvC.
(9) (R)-2,3-Dihydroxy-3-methylpentanoate <=> (S)-3-Methyl-2-oxopentanoic acid. (R)-2,3-Dihydroxy-3-methylpentanoate <=> (S)-3-Methyl-2-oxopentanoic acid + H2O (R05070, EC 4.2.1.9). Catalysed by dihydroxy-acid dehydratase: ilvD, NS506_06603.
(10) (S)-3-Methyl-2-oxopentanoic acid <=> L-Isoleucine. L-Isoleucine + 2-Oxoglutarate <=> (S)-3-Methyl-2-oxopentanoic acid + L-Glutamate (R02199, EC 2.6.1.42). Catalysed by branched-chain amino acid aminotransferase: NS506_03246.

## De novo purine biosynthesis, PRPP + glutamine => IMP (module M00048, complete in this genome)
(1) 5-Phospho-alpha-D-ribose 1-diphosphate + L-Glutamine <=> 5-Phosphoribosylamine. 5-Phosphoribosylamine + Diphosphate + L-Glutamate <=> L-Glutamine + 5-Phospho-alpha-D-ribose 1-diphosphate + H2O (R01072, EC 2.4.2.14). Catalysed by amidophosphoribosyltransferase: purF (NS506_01374).
(2) 5-Phosphoribosylamine <=> 5'-Phosphoribosylglycinamide. ATP + 5-Phosphoribosylamine + Glycine <=> ADP + Orthophosphate + 5'-Phosphoribosylglycinamide (R04144, EC 6.3.4.13). Catalysed by phosphoribosylamine---glycine ligase: purD (NS506_01339).
(3) 5'-Phosphoribosylglycinamide <=> 5'-Phosphoribosyl-N-formylglycinamide. 10-Formyltetrahydrofolate + 5'-Phosphoribosylglycinamide <=> Tetrahydrofolate + 5'-Phosphoribosyl-N-formylglycinamide (R04325, EC 2.1.2.2). Catalysed by phosphoribosylglycinamide formyltransferase 1: purN (NS506_01504).
(4) 5'-Phosphoribosyl-N-formylglycinamide <=> 2-(Formamido)-N1-(5'-phosphoribosyl)acetamidine. ATP + 5'-Phosphoribosyl-N-formylglycinamide + L-Glutamine + H2O <=> ADP + Orthophosphate + 2-(Formamido)-N1-(5'-phosphoribosyl)acetamidine + L-Glutamate (R04463, EC 6.3.5.3). Catalysed by phosphoribosylformylglycinamidine synthase subunit PurS: purL (NS506_01361); phosphoribosylformylglycinamidine synthase subunit PurQ / glutaminase: NS506_01362; phosphoribosylformylglycinamidine synthase subunit PurL: NS506_01367.
(5) 2-(Formamido)-N1-(5'-phosphoribosyl)acetamidine <=> Aminoimidazole ribotide. ATP + 2-(Formamido)-N1-(5'-phosphoribosyl)acetamidine <=> ADP + Orthophosphate + Aminoimidazole ribotide (R04208, EC 6.3.3.1). Catalysed by phosphoribosylformylglycinamidine cyclo-ligase: purM (NS506_01380).
(6) Aminoimidazole ribotide <=> 5-Carboxyamino-1-(5-phospho-D-ribosyl)imidazole. ATP + Aminoimidazole ribotide + HCO3- <=> ADP + Orthophosphate + 5-Carboxyamino-1-(5-phospho-D-ribosyl)imidazole (R07404, EC 6.3.4.18). Catalysed by 5-(carboxyamino)imidazole ribonucleotide synthase: purK (NS506_07284).
(7) 5-Carboxyamino-1-(5-phospho-D-ribosyl)imidazole <=> 1-(5-Phospho-D-ribosyl)-5-amino-4-imidazolecarboxylate (R07405, EC 5.4.99.18). Catalysed by 5-(carboxyamino)imidazole ribonucleotide mutase: purE (NS506_07283).
(8) 1-(5-Phospho-D-ribosyl)-5-amino-4-imidazolecarboxylate <=> 1-(5'-Phosphoribosyl)-5-amino-4-(N-succinocarboxamide)-imidazole. ATP + 1-(5-Phospho-D-ribosyl)-5-amino-4-imidazolecarboxylate + L-Aspartate <=> ADP + Orthophosphate + 1-(5'-Phosphoribosyl)-5-amino-4-(N-succinocarboxamide)-imidazole (R04591, EC 6.3.2.6). Catalysed by phosphoribosylaminoimidazole-succinocarboxamide synthase: purC (NS506_06935).
(9) 1-(5'-Phosphoribosyl)-5-amino-4-(N-succinocarboxamide)-imidazole <=> 1-(5'-Phosphoribosyl)-5-amino-4-imidazolecarboxamide. 1-(5'-Phosphoribosyl)-5-amino-4-(N-succinocarboxamide)-imidazole <=> Fumarate + 1-(5'-Phosphoribosyl)-5-amino-4-imidazolecarboxamide (R04559, EC 4.3.2.2). Catalysed by adenylosuccinate lyase: purB (NS506_01344).
(10) 1-(5'-Phosphoribosyl)-5-amino-4-imidazolecarboxamide <=> 1-(5'-Phosphoribosyl)-5-formamido-4-imidazolecarboxamide. 10-Formyltetrahydrofolate + 1-(5'-Phosphoribosyl)-5-amino-4-imidazolecarboxamide <=> Tetrahydrofolate + 1-(5'-Phosphoribosyl)-5-formamido-4-imidazolecarboxamide (R04560, EC 2.1.2.3). Catalysed by phosphoribosylaminoimidazolecarboxamide formyltransferase / IMP cyclohydrolase: purH (NS506_01505).
(11) 1-(5'-Phosphoribosyl)-5-formamido-4-imidazolecarboxamide <=> IMP. IMP + H2O <=> 1-(5'-Phosphoribosyl)-5-formamido-4-imidazolecarboxamide (R01127, EC 3.5.4.10). Catalysed by phosphoribosylaminoimidazolecarboxamide formyltransferase / IMP cyclohydrolase: purH.

## Glycolysis (Embden-Meyerhof pathway), glucose => pyruvate (module M00001, complete in this genome)
(1) alpha-D-Glucose <=> alpha-D-Glucose 6-phosphate. ATP + alpha-D-Glucose <=> ADP + alpha-D-Glucose 6-phosphate (R01786, EC 2.7.1.2). Catalysed by glucokinase: NS506_00162, NS506_02334, NS506_03327. Alternatively: Polyphosphate + alpha-D-Glucose <=> Polyphosphate + alpha-D-Glucose 6-phosphate (R02189, EC 2.7.1.63). Catalysed by polyphosphate glucokinase: ppgK (NS506_05876).
(2) alpha-D-Glucose 6-phosphate <=> D-Fructose 6-phosphate. Reaction R13199 (NS506_01498), as in step 9 of module M00004.
(3) D-Fructose 6-phosphate <=> D-Fructose 1,6-bisphosphate. ATP + D-Fructose 6-phosphate <=> ADP + D-Fructose 1,6-bisphosphate (R00756, EC 2.7.1.11). Catalysed by 6-phosphofructokinase 2: NS506_04416; ATP-dependent phosphofructokinase / diphosphate-dependent phosphofructokinase: pfkA (NS506_06617).
(4) D-Fructose 1,6-bisphosphate <=> Glycerone phosphate + D-Glyceraldehyde 3-phosphate. Reaction R01068 (fbaA, NS506_02336), as in step 5 of module M00165.
(5) Glycerone phosphate <=> D-Glyceraldehyde 3-phosphate. Reaction R01015 (tpiA), as in step 4 of module M00165.
(6) D-Glyceraldehyde 3-phosphate <=> 3-Phospho-D-glyceroyl phosphate. Reaction R01061 (gapA, NS506_04154), as in step 3 of module M00165.
(7) 3-Phospho-D-glyceroyl phosphate <=> 3-Phospho-D-glycerate. Reaction R01512 (NS506_04155), as in step 2 of module M00165.
(8) 3-Phospho-D-glycerate <=> 2-Phospho-D-glycerate. 2-Phospho-D-glycerate <=> 3-Phospho-D-glycerate (R01518, EC 5.4.2.11). Catalysed by 2,3-bisphosphoglycerate-dependent phosphoglycerate mutase: pgaM (NS506_00161).
(9) 2-Phospho-D-glycerate <=> Phosphoenolpyruvate. 2-Phospho-D-glycerate <=> Phosphoenolpyruvate + H2O (R00658, EC 4.2.1.11). Catalysed by enolase 1/2/3: NS506_01692.
(10) Phosphoenolpyruvate <=> Pyruvate. ATP + Pyruvate <=> ADP + Phosphoenolpyruvate (R00200, EC 2.7.1.40). Catalysed by pyruvate kinase: NS506_03521, NS506_05159.

## Histidine biosynthesis, PRPP => histidine (module M00026, complete in this genome)
(1) 5-Phospho-alpha-D-ribose 1-diphosphate <=> 1-(5-Phospho-D-ribosyl)-ATP. 1-(5-Phospho-D-ribosyl)-ATP + Diphosphate <=> ATP + 5-Phospho-alpha-D-ribose 1-diphosphate (R01071, EC 2.4.2.17). Catalysed by ATP phosphoribosyltransferase: hisG (NS506_05131).
(2) 1-(5-Phospho-D-ribosyl)-ATP <=> Phosphoribosyl-AMP. 1-(5-Phospho-D-ribosyl)-ATP + H2O <=> Phosphoribosyl-AMP + Diphosphate (R04035, EC 3.6.1.31). Catalysed by phosphoribosyl-ATP pyrophosphohydrolase: hisE (NS506_05132).
(3) Phosphoribosyl-AMP <=> 5-(5-Phospho-D-ribosylaminoformimino)-1-(5-phosphoribosyl)-imidazole-4-carboxamide. Phosphoribosyl-AMP + H2O <=> 5-(5-Phospho-D-ribosylaminoformimino)-1-(5-phosphoribosyl)-imidazole-4-carboxamide (R04037, EC 3.5.4.19). Catalysed by phosphoribosyl-AMP cyclohydrolase: hisI (NS506_03506).
(4) 5-(5-Phospho-D-ribosylaminoformimino)-1-(5-phosphoribosyl)-imidazole-4-carboxamide <=> N-(5'-Phospho-D-1'-ribulosylformimino)-5-amino-1-(5''-phospho-D-ribosyl)-4-imidazolecarboxamide (R04640, EC 5.3.1.16). Catalysed by phosphoribosyl isomerase A: hisA (NS506_03503).
(5) N-(5'-Phospho-D-1'-ribulosylformimino)-5-amino-1-(5''-phospho-D-ribosyl)-4-imidazolecarboxamide <=> D-erythro-1-(Imidazol-4-yl)glycerol 3-phosphate. N-(5'-Phospho-D-1'-ribulosylformimino)-5-amino-1-(5''-phospho-D-ribosyl)-4-imidazolecarboxamide + L-Glutamine <=> D-erythro-1-(Imidazol-4-yl)glycerol 3-phosphate + 1-(5'-Phosphoribosyl)-5-amino-4-imidazolecarboxamide + L-Glutamate (R04558, EC 4.3.2.10). Catalysed by imidazole glycerol-phosphate synthase subunit HisF: hisF (NS506_03505); imidazole glycerol-phosphate synthase subunit HisH: hisH (NS506_03499).
(6) D-erythro-1-(Imidazol-4-yl)glycerol 3-phosphate <=> 3-(Imidazol-4-yl)-2-oxopropyl phosphate. D-erythro-1-(Imidazol-4-yl)glycerol 3-phosphate <=> 3-(Imidazol-4-yl)-2-oxopropyl phosphate + H2O (R03457, EC 4.2.1.19). Catalysed by imidazoleglycerol-phosphate dehydratase: hisB (NS506_03498).
(7) 3-(Imidazol-4-yl)-2-oxopropyl phosphate <=> L-Histidinol phosphate. L-Histidinol phosphate + 2-Oxoglutarate <=> 3-(Imidazol-4-yl)-2-oxopropyl phosphate + L-Glutamate (R03243, EC 2.6.1.9). Catalysed by histidinol-phosphate aminotransferase: hisC (NS506_00845), NS506_00996, NS506_03108, NS506_03497.
(8) L-Histidinol phosphate <=> L-Histidinol. L-Histidinol phosphate + H2O <=> L-Histidinol + Orthophosphate (R03013, EC 3.1.3.15). Catalysed by histidinol-phosphatase: hisN (NS506_02536).
(9) L-Histidinol <=> L-Histidinal. L-Histidinol + NAD+ <=> L-Histidinal + NADH + H+ (R03012, EC 1.1.1.23). Catalysed by histidinol dehydrogenase: hisD (NS506_03496).
(10) L-Histidinal <=> L-Histidine. L-Histidinal + H2O + NAD+ <=> L-Histidine + NADH + H+ (R01163, EC 1.1.1.23). Catalysed by histidinol dehydrogenase: hisD.

## Lysine biosynthesis, succinyl-DAP pathway, aspartate => lysine (module M00016, complete in this genome)
(1) L-Aspartate <=> 4-Phospho-L-aspartate. ATP + L-Aspartate <=> ADP + 4-Phospho-L-aspartate (R00480, EC 2.7.2.4). Catalysed by aspartate kinase: lysC (NS506_00960).
(2) 4-Phospho-L-aspartate <=> L-Aspartate 4-semialdehyde. L-Aspartate 4-semialdehyde + Orthophosphate + NADP+ <=> 4-Phospho-L-aspartate + NADPH + H+ (R02291, EC 1.2.1.11). Catalysed by aspartate-semialdehyde dehydrogenase: NS506_00961.
(3) L-Aspartate 4-semialdehyde <=> (2S,4S)-4-Hydroxy-2,3,4,5-tetrahydrodipicolinate. L-Aspartate 4-semialdehyde + Pyruvate <=> (2S,4S)-4-Hydroxy-2,3,4,5-tetrahydrodipicolinate + H2O (R10147, EC 4.3.3.7). Catalysed by 4-hydroxy-tetrahydrodipicolinate synthase: nanA (NS506_06181), dapA (NS506_07453).
(4) (2S,4S)-4-Hydroxy-2,3,4,5-tetrahydrodipicolinate <=> 2,3,4,5-Tetrahydrodipicolinate. 2,3,4,5-Tetrahydrodipicolinate + NAD+ + H2O <=> (2S,4S)-4-Hydroxy-2,3,4,5-tetrahydrodipicolinate + NADH + H+ (R04198, EC 1.17.1.8). Catalysed by 4-hydroxy-tetrahydrodipicolinate reductase: NS506_06219. Alternatively: 2,3,4,5-Tetrahydrodipicolinate + NADP+ + H2O <=> (2S,4S)-4-Hydroxy-2,3,4,5-tetrahydrodipicolinate + NADPH + H+ (R04199, EC 1.17.1.8). Catalysed by 4-hydroxy-tetrahydrodipicolinate reductase: NS506_06219.
(5) 2,3,4,5-Tetrahydrodipicolinate <=> N-Succinyl-2-L-amino-6-oxoheptanedioate. Succinyl-CoA + 2,3,4,5-Tetrahydrodipicolinate + H2O <=> CoA + N-Succinyl-2-L-amino-6-oxoheptanedioate (R04365, EC 2.3.1.117). Catalysed by 2,3,4,5-tetrahydropyridine-2,6-dicarboxylate N-succinyltransferase: dapD (NS506_01911).
(6) N-Succinyl-2-L-amino-6-oxoheptanedioate <=> N-Succinyl-LL-2,6-diaminoheptanedioate. N-Succinyl-LL-2,6-diaminoheptanedioate + 2-Oxoglutarate <=> N-Succinyl-2-L-amino-6-oxoheptanedioate + L-Glutamate (R04475, EC 2.6.1.17). Catalysed by acetylornithine/N-succinyldiaminopimelate aminotransferase: argD (NS506_03653); N-succinyldiaminopimelate aminotransferase: NS506_07464, NS506_07807.
(7) N-Succinyl-LL-2,6-diaminoheptanedioate <=> LL-2,6-Diaminoheptanedioate. N-Succinyl-LL-2,6-diaminoheptanedioate + H2O <=> Succinate + LL-2,6-Diaminoheptanedioate (R02734, EC 3.5.1.18). Catalysed by succinyl-diaminopimelate desuccinylase: dapE (NS506_01912).
(8) LL-2,6-Diaminoheptanedioate <=> meso-2,6-Diaminoheptanedioate (R02735, EC 5.1.1.7). Catalysed by diaminopimelate epimerase: dapF (NS506_06086).
(9) meso-2,6-Diaminoheptanedioate <=> L-Lysine. meso-2,6-Diaminoheptanedioate <=> L-Lysine + CO2 (R00451, EC 4.1.1.20). Catalysed by diaminopimelate decarboxylase: lysA (NS506_01688), NS506_02213, NS506_04797, NS506_07020, NS506_07215.

## Gluconeogenesis, oxaloacetate => fructose-6P (module M00003, complete in this genome)
(1) Oxaloacetate <=> Phosphoenolpyruvate. GTP + Oxaloacetate <=> GDP + Phosphoenolpyruvate + CO2 (R00431, EC 4.1.1.32). Catalysed by phosphoenolpyruvate carboxykinase (GTP): pckA (NS506_01039), NS506_03876. Alternatively: ITP + Oxaloacetate <=> IDP + Phosphoenolpyruvate + CO2 (R00726, EC 4.1.1.32). Catalysed by phosphoenolpyruvate carboxykinase (GTP): pckA, NS506_03876.
(2) Phosphoenolpyruvate <=> 2-Phospho-D-glycerate. Reaction R00658 (NS506_01692), as in step 9 of module M00001.
(3) 2-Phospho-D-glycerate <=> 3-Phospho-D-glycerate. Reaction R01518 (pgaM), as in step 8 of module M00001.
(4) 3-Phospho-D-glycerate <=> 3-Phospho-D-glyceroyl phosphate. Reaction R01512 (NS506_04155), as in step 2 of module M00165.
(5) 3-Phospho-D-glyceroyl phosphate <=> D-Glyceraldehyde 3-phosphate. Reaction R01061 (gapA, NS506_04154), as in step 3 of module M00165.
(6) D-Glyceraldehyde 3-phosphate <=> Glycerone phosphate. Reaction R01015 (tpiA), as in step 4 of module M00165.
(7) Glycerone phosphate + D-Glyceraldehyde 3-phosphate <=> D-Fructose 1,6-bisphosphate. Reaction R01068 (fbaA, NS506_02336), as in step 5 of module M00165.
(8) D-Fructose 1,6-bisphosphate <=> D-Fructose 6-phosphate. Reaction R00762 (glpX), as in step 6 of module M00165.

## C5 isoprenoid biosynthesis, non-mevalonate pathway (module M00096, complete in this genome)
(1) D-Glyceraldehyde 3-phosphate + Pyruvate <=> 1-Deoxy-D-xylulose 5-phosphate. Pyruvate + D-Glyceraldehyde 3-phosphate <=> 1-Deoxy-D-xylulose 5-phosphate + CO2 (R05636, EC 2.2.1.7). Catalysed by 1-deoxy-D-xylulose-5-phosphate synthase: NS506_05845.
(2) 1-Deoxy-D-xylulose 5-phosphate <=> 2-C-Methyl-D-erythritol 4-phosphate. 2-C-Methyl-D-erythritol 4-phosphate + NADP+ <=> 1-Deoxy-D-xylulose 5-phosphate + NADPH + H+ (R05688, EC 1.1.1.267). Catalysed by 1-deoxy-D-xylulose-5-phosphate reductoisomerase: NS506_06384.
(3) 2-C-Methyl-D-erythritol 4-phosphate <=> 4-(Cytidine 5'-diphospho)-2-C-methyl-D-erythritol. 2-C-Methyl-D-erythritol 4-phosphate + CTP <=> 4-(Cytidine 5'-diphospho)-2-C-methyl-D-erythritol + Diphosphate (R05633, EC 2.7.7.60). Catalysed by 2-C-methyl-D-erythritol 4-phosphate cytidylyltransferase: ispD (NS506_01215).
(4) 4-(Cytidine 5'-diphospho)-2-C-methyl-D-erythritol <=> 2-Phospho-4-(cytidine 5'-diphospho)-2-C-methyl-D-erythritol. 4-(Cytidine 5'-diphospho)-2-C-methyl-D-erythritol + ATP <=> 2-Phospho-4-(cytidine 5'-diphospho)-2-C-methyl-D-erythritol + ADP (R05634, EC 2.7.1.148). Catalysed by 4-diphosphocytidyl-2-C-methyl-D-erythritol kinase: ispE (NS506_01643).
(5) 2-Phospho-4-(cytidine 5'-diphospho)-2-C-methyl-D-erythritol <=> 2-C-Methyl-D-erythritol 2,4-cyclodiphosphate. 2-Phospho-4-(cytidine 5'-diphospho)-2-C-methyl-D-erythritol <=> 2-C-Methyl-D-erythritol 2,4-cyclodiphosphate + CMP (R05637, EC 4.6.1.12). Catalysed by 2-C-methyl-D-erythritol 2,4-cyclodiphosphate synthase: ispF (NS506_01214).
(6) 2-C-Methyl-D-erythritol 2,4-cyclodiphosphate <=> 1-Hydroxy-2-methyl-2-butenyl 4-diphosphate. 2-C-Methyl-D-erythritol 2,4-cyclodiphosphate + 2 Reduced ferredoxin <=> 1-Hydroxy-2-methyl-2-butenyl 4-diphosphate + H2O + 2 Oxidized ferredoxin (R08689, EC 1.17.7.1). Catalysed by (E)-4-hydroxy-3-methylbut-2-enyl-diphosphate synthase: gcpE (NS506_06380). Alternatively: 1-Hydroxy-2-methyl-2-butenyl 4-diphosphate + H2O + Oxidized flavodoxin <=> 2-C-Methyl-D-erythritol 2,4-cyclodiphosphate + Reduced flavodoxin (R10859, EC 1.17.7.3). Catalysed by (E)-4-hydroxy-3-methylbut-2-enyl-diphosphate synthase: gcpE.
(7) 1-Hydroxy-2-methyl-2-butenyl 4-diphosphate <=> Isopentenyl diphosphate. 1-Hydroxy-2-methyl-2-butenyl 4-diphosphate + 2 Reduced ferredoxin + 2 H+ <=> Isopentenyl diphosphate + 2 Oxidized ferredoxin + H2O (R05884, EC 1.17.7.4). Catalysed by 4-hydroxy-3-methylbut-2-en-1-yl diphosphate reductase: ispH (NS506_01845).
(8) Isopentenyl diphosphate <=> Dimethylallyl diphosphate (R01123, EC 5.3.3.2). Catalysed by isopentenyl-diphosphate Delta-isomerase: NS506_05724, NS506_07101.

## Heme biosynthesis, bacteria, glutamyl-tRNA => coproporphyrin III => heme (module M00926, complete in this genome)
(1) L-Glutamyl-tRNA(Glu) <=> (S)-4-Amino-5-oxopentanoate. L-Glutamyl-tRNA(Glu) + NADPH + H+ <=> (S)-4-Amino-5-oxopentanoate + tRNA(Glu) + NADP+ (R04109, EC 1.2.1.70). Catalysed by glutamyl-tRNA reductase: hemA (NS506_00137).
(2) (S)-4-Amino-5-oxopentanoate <=> 5-Aminolevulinate. 5-Aminolevulinate <=> (S)-4-Amino-5-oxopentanoate (R02272, EC 5.4.3.8). Catalysed by glutamate-1-semialdehyde 2,1-aminomutase: hemL (NS506_00125).
(3) 5-Aminolevulinate <=> Porphobilinogen. 2 5-Aminolevulinate <=> Porphobilinogen + 2 H2O (R00036, EC 4.2.1.24). Catalysed by porphobilinogen synthase: hemB (NS506_00132).
(4) Porphobilinogen <=> Hydroxymethylbilane. 4 Porphobilinogen + H2O <=> Hydroxymethylbilane + 4 Ammonia (R00084, EC 2.5.1.61). Catalysed by hydroxymethylbilane synthase: hemC (NS506_00136).
(5) Hydroxymethylbilane <=> Uroporphyrinogen III. Hydroxymethylbilane <=> Uroporphyrinogen III + H2O (R03165, EC 4.2.1.75). Catalysed by uroporphyrinogen-III synthase: hemD (NS506_02145); uroporphyrinogen III methyltransferase / synthase: NS506_00135.
(6) Uroporphyrinogen III <=> Coproporphyrinogen III. Uroporphyrinogen III <=> Coproporphyrinogen III + 4 CO2 (R03197, EC 4.1.1.37). Catalysed by uroporphyrinogen decarboxylase: hemE (NS506_05840).
(7) Coproporphyrinogen III <=> Coproporphyrin III. Coproporphyrinogen III + 3 Oxygen <=> Coproporphyrin III + 3 Hydrogen peroxide (R04178, EC 1.3.3.15). Catalysed by protoporphyrinogen/coproporphyrinogen III oxidase: NS506_05839.
(8) Coproporphyrin III <=> Fe-coproporphyrin III. Fe-coproporphyrin III + 2 H+ <=> Coproporphyrin III + Fe2+ (R11329, EC 4.99.1.9). Catalysed by protoporphyrin/coproporphyrin ferrochelatase: hemH (NS506_04889).
(9) Fe-coproporphyrin III <=> Heme. Fe-coproporphyrin III + 2 Hydrogen peroxide <=> Heme + 2 CO2 + 4 H2O (R11522, EC 1.3.98.5). Catalysed by hydrogen peroxide-dependent heme synthase: NS506_05836.

## Deoxyribonucleotide biosynthesis, ADP/GDP/CDP/UDP => dATP/dGTP/dCTP/dUTP (module M00053, complete in this genome)
(1) ADP <=> dADP. dADP + Thioredoxin disulfide + H2O <=> Thioredoxin + ADP (R02017, EC 1.17.4.1). Catalysed by ribonucleoside-diphosphate reductase alpha chain: nrdA (NS506_06712); ribonucleoside-diphosphate reductase beta chain: nrdB (NS506_06691).
(2) dADP <=> dATP. ATP + dADP <=> ADP + dATP (R01137, EC 2.7.4.6). Catalysed by nucleoside-diphosphate kinase: NS506_06861.
(3) New starting compound: GDP <=> dGDP. dGDP + Thioredoxin disulfide + H2O <=> GDP + Thioredoxin (R02019, EC 1.17.4.1). Catalysed by ribonucleoside-diphosphate reductase alpha chain: nrdA; ribonucleoside-diphosphate reductase beta chain: nrdB.
(4) dGDP <=> dGTP. ATP + dGDP <=> ADP + dGTP (R01857, EC 2.7.4.6). Catalysed by nucleoside-diphosphate kinase: NS506_06861.
(5) New starting compound: CDP <=> dCDP. dCDP + Thioredoxin disulfide + H2O <=> Thioredoxin + CDP (R02024, EC 1.17.4.1). Catalysed by ribonucleoside-diphosphate reductase alpha chain: nrdA; ribonucleoside-diphosphate reductase beta chain: nrdB.
(6) dCDP <=> dCTP. ATP + dCDP <=> ADP + dCTP (R02326, EC 2.7.4.6). Catalysed by nucleoside-diphosphate kinase: NS506_06861.
(7) New starting compound: UDP <=> dUDP. dUDP + Thioredoxin disulfide + H2O <=> Thioredoxin + UDP (R02018, EC 1.17.4.1). Catalysed by ribonucleoside-diphosphate reductase alpha chain: nrdA; ribonucleoside-diphosphate reductase beta chain: nrdB.
(8) dUDP <=> dUTP. ATP + dUDP <=> ADP + dUTP (R02331, EC 2.7.4.6). Catalysed by nucleoside-diphosphate kinase: NS506_06861.

## Siroheme biosynthesis, glutamyl-tRNA => siroheme (module M00846, complete in this genome)
(1) L-Glutamyl-tRNA(Glu) <=> (S)-4-Amino-5-oxopentanoate. Reaction R04109 (hemA), as in step 1 of module M00926.
(2) (S)-4-Amino-5-oxopentanoate <=> 5-Aminolevulinate. Reaction R02272 (hemL), as in step 2 of module M00926.
(3) 5-Aminolevulinate <=> Porphobilinogen. Reaction R00036 (hemB), as in step 3 of module M00926.
(4) Porphobilinogen <=> Hydroxymethylbilane. Reaction R00084 (hemC), as in step 4 of module M00926.
(5) Hydroxymethylbilane <=> Uroporphyrinogen III. Reaction R03165 (hemD, NS506_00135), as in step 5 of module M00926.
(6) Uroporphyrinogen III <=> Precorrin 2. 2 S-Adenosyl-L-methionine + Uroporphyrinogen III <=> 2 S-Adenosyl-L-homocysteine + Precorrin 2 (R03194, EC 2.1.1.107). Catalysed by uroporphyrin-III C-methyltransferase / precorrin-2 dehydrogenase / sirohydrochlorin ferrochelatase: cysG (NS506_06345); uroporphyrinogen III methyltransferase / synthase: NS506_00135.
(7) Precorrin 2 <=> Sirohydrochlorin. Precorrin 2 + NAD+ <=> Sirohydrochlorin + NADH + H+ (R03947, EC 1.3.1.76). Catalysed by uroporphyrin-III C-methyltransferase / precorrin-2 dehydrogenase / sirohydrochlorin ferrochelatase: cysG.
(8) Sirohydrochlorin <=> Siroheme. Siroheme + 2 H+ <=> Fe2+ + Sirohydrochlorin (R02864, EC 4.99.1.4). Catalysed by uroporphyrin-III C-methyltransferase / precorrin-2 dehydrogenase / sirohydrochlorin ferrochelatase: cysG.

## Methylcitrate cycle (module M00982, complete in this genome)
(1) Oxaloacetate + Propanoyl-CoA <=> 2-Methylcitrate. 2-Methylcitrate + CoA <=> Propanoyl-CoA + Oxaloacetate + H2O (R00931, EC 2.3.3.5). Catalysed by 2-methylcitrate synthase: gltA.
(2) 2-Methylcitrate <=> 2-Methyl-trans-aconitate. Reaction R11263. No gene is listed for this step.
(3) 2-Methyl-trans-aconitate <=> (Z)-But-2-ene-1,2,3-tricarboxylate. Reaction R11264. No gene is listed for this step.
Alternative to steps 2-3: 2-Methylcitrate <=> (Z)-But-2-ene-1,2,3-tricarboxylate. 2-Methylcitrate <=> (Z)-But-2-ene-1,2,3-tricarboxylate + H2O (R04424, EC 4.2.1.79). Catalysed by 2-methylcitrate dehydratase: prpD (NS506_06515).
(4) (Z)-But-2-ene-1,2,3-tricarboxylate <=> (2S,3R)-3-Hydroxybutane-1,2,3-tricarboxylate. (2S,3R)-3-Hydroxybutane-1,2,3-tricarboxylate <=> (Z)-But-2-ene-1,2,3-tricarboxylate + H2O (R04425, EC 4.2.1.99). Catalysed by aconitate hydratase A / 2-methylisocitrate dehydratase: acnA.
(5) (2S,3R)-3-Hydroxybutane-1,2,3-tricarboxylate <=> Succinate. (2S,3R)-3-Hydroxybutane-1,2,3-tricarboxylate <=> Pyruvate + Succinate (R00409, EC 4.1.3.30). Catalysed by isocitrate/methylisocitrate lyase: aceA (NS506_00197); methylisocitrate lyase: prpB (NS506_06513).
(6) Succinate <=> Fumarate. Reaction R02164 (sdhA, NS506_01748, NS506_06825, NS506_07350, sdhB, NS506_01747, NS506_06824, NS506_07351, NS506_06826, NS506_07348, NS506_07349), as in step 8 of module M00009.
(7) Fumarate <=> (S)-Malate. Reaction R01082 (fumA, aspA), as in step 9 of module M00009.
(8) (S)-Malate <=> Oxaloacetate. Reaction R00342 (NS506_05546), as in step 10 of module M00009. Alternatively: Reaction R00361 (NS506_00033, NS506_04900, NS506_06358), as in step 10 of module M00009.

## C5 isoprenoid biosynthesis, mevalonate pathway (module M00095, complete in this genome)
(1) Acetyl-CoA <=> Acetoacetyl-CoA. Reaction R00238 (NS506_00918, NS506_01055, NS506_01281, paaJ, NS506_01302, NS506_01756, NS506_04035, NS506_04048, NS506_04050, NS506_05491, NS506_05493, NS506_07177, fadA, NS506_02090, NS506_04572, NS506_05411, NS506_07383), as in step 28 of module M00087.
(2) Acetoacetyl-CoA + Acetyl-CoA <=> (S)-3-Hydroxy-3-methylglutaryl-CoA. (S)-3-Hydroxy-3-methylglutaryl-CoA + CoA <=> Acetyl-CoA + H2O + Acetoacetyl-CoA (R01978, EC 2.3.3.10). Catalysed by hydroxymethylglutaryl-CoA synthase: NS506_04049.
(3) (S)-3-Hydroxy-3-methylglutaryl-CoA <=> (R)-Mevalonate. (R)-Mevalonate + CoA + 2 NADP+ <=> (S)-3-Hydroxy-3-methylglutaryl-CoA + 2 NADPH + 2 H+ (R02082, EC 1.1.1.34). Catalysed by hydroxymethylglutaryl-CoA reductase (NADPH): NS506_07103.
(4) (R)-Mevalonate <=> (R)-5-Phosphomevalonate. ATP + (R)-Mevalonate <=> ADP + (R)-5-Phosphomevalonate (R02245, EC 2.7.1.36). Catalysed by mevalonate kinase: NS506_07098.
(5) (R)-5-Phosphomevalonate <=> (R)-5-Diphosphomevalonate. ATP + (R)-5-Phosphomevalonate <=> ADP + (R)-5-Diphosphomevalonate (R03245, EC 2.7.4.2). Catalysed by phosphomevalonate kinase: NS506_07100.
(6) (R)-5-Diphosphomevalonate <=> Isopentenyl diphosphate. ATP + (R)-5-Diphosphomevalonate <=> ADP + Orthophosphate + Isopentenyl diphosphate + CO2 (R01121, EC 4.1.1.33). Catalysed by diphosphomevalonate decarboxylase: mvaD (NS506_07099).
(7) Isopentenyl diphosphate <=> Dimethylallyl diphosphate. Reaction R01123 (NS506_05724, NS506_07101), as in step 8 of module M00096.
